203.100 (emmamglass/PATHGENN): Pyruvate metabolism
Organism: Campylobacter rectus
5 reactions and 9 genes.
The model file names no subsystems; reactions are grouped by the subsystem or pathway that their identifiers have in BiGG, VMH, KEGG or MetaCyc, so a group may be only a fragment of its pathway.
Gene identifiers with a prefix, such as kpul:GXN76_09430, appear to be sequence matches in KEGG and can belong to other species.

1. Glyoxalase Ii (rxn33079_c), EC 3.1.2.6
   (R)-S-Lactoylglutathione + H2O ⇌ GSH + D-Lactate + H+  (cytosol)
   Genes: kpul:GXN76_09430 or haxi:HAALTHF_35130n or sba:Sulba_2543 or crx:CRECT_1404

2. (R)-S-Lactoylglutathione methylglyoxal-lyase (isomerizing) (rxn38132_c), EC 4.4.1.5
   (R)-S-Lactoylglutathione ⇌ 2-Oxopropanal + GSH  (cytosol)
   Genes: scd:Spica_1756 or aua:M673_00865

3. Lactate Racemase (rxn01057_c), EC 5.1.2.1
   L-Lactate ⇌ D-Lactate  (cytosol)
   Genes: crx:CRECT_2010

4. Malate Dehydrogenase (Oxaloacetate Decarboxylating) (Nadp+) (rxn27983_c), EC 1.1.1.40
   NADP + L-Malate ⇌ NADPH + CO2 + Pyruvate  (cytosol)
   Genes: crx:CRECT_0267

5. NTP:pyruvate O2-phosphotransferase (rxn01667_c), EC 2.7.1.40
   NTP + Pyruvate ⇌ NDP + Phosphoenolpyruvate + H+  (cytosol)
   Genes: crx:CRECT_0456